Methionine and cysteine metabolism in Haemophilus sputorum CCUG 13788
Subsystem of AGORA 1.03 Haemophilus sputorum CCUG 13788, a genome-scale metabolic model of Haemophilus sputorum CCUG 13788. It holds 22 reactions and 18 genes.

1. Methyltransferase
   5 Methyltetrahydropteroyltri L glutamate + S-Adenosyl-L-homocysteine + proton ⇌ S-Adenosyl-L-methionine + Tetrahydropteroyltri L glutamate  (cytosol)
   Genes: g.23371.CDS.471

2. Adenosylhomocysteinase
   S-Adenosyl-L-homocysteine + Water ⇌ Adenosine + L-homocysteine  (cytosol)
   Genes: g.23371.CDS.1164

3. Methionine Synthase, EC 2.1.1.13
   5-Methyltetrahydrofolate + L-homocysteine → proton + L-methionine + 5,6,7,8-Tetrahydrofolate  (cytosol)
   Genes: 1035839.4.peg.358

4. Methionine Adenosyltransferase, EC 2.5.1.6
   ATP + Water + L-methionine → S-Adenosyl-L-methionine + hydrogenphosphate + Diphosphate  (cytosol)
   Genes: g.23371.CDS.1187

5. 5 methyltetrahydropteroyltriglutamate homocysteine S methyltransferase
   5 Methyltetrahydropteroyltri L glutamate + L-homocysteine → L-methionine + Tetrahydropteroyltri L glutamate  (cytosol)
   Genes: 1035839.4.peg.128

6. S-adenosylhomocysteine nucleosidase reversible, EC 3.2.2.9
   S-Adenosyl-L-homocysteine + Water ⇌ Adenine + S-Ribosyl-L-homocysteine  (cytosol)
   Genes: g.23371.CDS.215 and g.23371.CDS.215

7. ribosylhomocysteinase
   Water + S-Ribosyl-L-homocysteine → L-homocysteine + D-ribose  (cytosol)

8. S-ribosylhomocysteine cleavage enzyme, EC 4.4.1.21
   S-Ribosyl-L-homocysteine → 4,5-dihydroxy-2,3-pentanedione + L-homocysteine  (cytosol)
   Genes: g.23371.CDS.1165

9. homoserine O-trans-acetylase, EC 2.3.1.31
   Acetyl-CoA + L-homoserine ⇌ O-Acetyl-L-homoserine + Coenzyme A  (cytosol)
   Genes: 1035839.4.peg.552

10. O-Acetyl-L-homoserine succinate-lyase (adding cysteine), EC 2.5.1.48
   O-Acetyl-L-homoserine + L-cysteine → acetate + L-cystathionine + proton  (cytosol)
   Genes: 1035839.4.peg.1483

11. cysteine synthase (Thiosulfate)
   O-Acetyl-L-serine + Reduced thioredoxin + thiosulfate(2-) ⇌ acetate + L-cysteine + proton + Sulfite + Oxidized thioredoxin  (cytosol)
   Genes: 1035839.4.peg.160

12. Cysteine Desulfhydrase, EC 4.4.1.1, 4.4.1.28, 4.4.1.8
   L-cysteine + Water → Hydrogen sulfide + Ammonium + pyruvate  (cytosol)
   Genes: g.23371.CDS.1746

13. cysteine synthase, EC 2.5.1.47, 2.5.1.65
   O-Acetyl-L-serine + Hydrogen sulfide → acetate + L-cysteine + proton  (cytosol)
   Genes: 1035839.4.peg.160

14. O-succinylhomoserine lyase reversible
   L-cysteine + O-Succinyl-L-homoserine ⇌ L-cystathionine + proton + Succinate  (cytosol)
   Genes: 1035839.4.peg.1483

15. cystathionine b-lyase, EC 4.4.1.8
   L-cystathionine + Water → L-homocysteine + Ammonium + pyruvate  (cytosol)
   Genes: 1035839.4.peg.1394

16. O-succinylhomoserine lyase (elimination), reversible, EC 2.5.1.48, 4.2.99.9, 4.3.1
   Water + O-Succinyl-L-homoserine ⇌ 2-Oxobutanoate + proton + Ammonium + Succinate  (cytosol)
   Genes: g.23371.CDS.1219

17. O-succinylhomoserine lyase (H2S), irreversible, EC 2.5.1.-, 2.5.1.48
   Hydrogen sulfide + O-Succinyl-L-homoserine → proton + L-homocysteine + Succinate  (cytosol)
   Genes: 1035839.4.peg.1483

18. sulfite reductase (NADPH2), EC 1.8.1.2
   3 Water + Hydrogen sulfide + 3 Nicotinamide adenine dinucleotide phosphate ⇌ 5 proton + 3 Nicotinamide adenine dinucleotide phosphate - reduced + Sulfite  (cytosol)
   Genes: unknown gene and g.23371.CDS.1412

19. 3-Mercaptolactate:NAD+ Oxidoreductase
   3-Mercaptolactate + Nicotinamide adenine dinucleotide ⇌ proton + 3-mercaptopyruvate + Nicotinamide adenine dinucleotide - reduced  (cytosol)
   Genes: g.23371.CDS.85

20. 3-Mercaptopyruvate Sulfurtransferase, EC 2.8.1.2
   hydrogen cyanide + 3-mercaptopyruvate → proton + pyruvate + thiocyanate  (cytosol)
   Genes: g.23371.CDS.908

21. Serine acetyltransferase (EC 2.3.1.30)
   Acetyl-CoA + L-serine → O-Acetyl-L-serine + Coenzyme A  (cytosol)
   Genes: 1035839.4.peg.281

22. L-Serine Ammonia-Lyase Ec:4.3.1.17
   L-serine → Ammonium + pyruvate  (cytosol)
   Genes: g.23371.CDS.833

Genes: g.23371.CDS.471, g.23371.CDS.1164, g.23371.CDS.215, g.23371.CDS.1746, 1035839.4.peg.160, 1035839.4.peg.1394, 1035839.4.peg.552, g.23371.CDS.85, g.23371.CDS.908, g.23371.CDS.1187, 1035839.4.peg.1483, 1035839.4.peg.358, 1035839.4.peg.128, g.23371.CDS.1165, 1035839.4.peg.281, g.23371.CDS.1219, g.23371.CDS.1412, g.23371.CDS.833